Metabolic pathways - Rhizobium rosettiformans (part 7 of 9)
KEGG pathway rros01100
Organism: Rhizobium rosettiformans (Prokaryotes > Bacteria > Alphaproteobacteria > Rhizobium)
The steps and any description are KEGG's general ones. This genome's genes are matched to them by orthology.
Only part of this genome's gene assignments is listed here.

Further reactions:
Thiamin diphosphate <=> Thiamin triphosphate. Thiamin diphosphate + ADP <=> Thiamin triphosphate + AMP (R11319, EC 2.7.4.3). Catalysed by adenylate kinase: D4A92_15800, D4A92_24130.
Inositol 1-phosphate <=> myo-Inositol. Inositol 1-phosphate + H2O <=> myo-Inositol + Orthophosphate (R01185, EC 3.1.3.25). Catalysed by myo-inositol-1(or 4)-monophosphatase: D4A92_00845, D4A92_10770, D4A92_10990, D4A92_11535.
myo-Inositol <=> 2,4,6/3,5-Pentahydroxycyclohexanone. myo-Inositol + NAD+ <=> 2,4,6/3,5-Pentahydroxycyclohexanone + NADH + H+ (R01183, EC 1.1.1.18). Catalysed by myo-inositol 2-dehydrogenase / D-chiro-inositol 1-dehydrogenase: iolG (D4A92_02060), iolG (D4A92_23730).
2,4,6/3,5-Pentahydroxycyclohexanone <=> 3D-3,5/4-Trihydroxycyclohexane-1,2-dione. 2,4,6/3,5-Pentahydroxycyclohexanone <=> 3D-3,5/4-Trihydroxycyclohexane-1,2-dione + H2O (R02782, EC 4.2.1.44). Catalysed by inosose dehydratase: iolE (D4A92_02040).
3D-3,5/4-Trihydroxycyclohexane-1,2-dione <=> 5-Deoxy-D-glucuronate. 3D-3,5/4-Trihydroxycyclohexane-1,2-dione + H2O <=> 5-Deoxy-D-glucuronate (R08603, EC 3.7.1.22). Catalysed by 3D-(3,5/4)-trihydroxycyclohexane-1,2-dione acylhydrolase (decyclizing): iolD (D4A92_02045).
5-Deoxy-D-glucuronate <=> 2-Deoxy-5-keto-D-gluconic acid (R08503, EC 5.3.1.30). Catalysed by 5-deoxy-glucuronate isomerase: iolB (D4A92_02030).
Links Menaquinol and Menaquinone. 2 Menaquinol + Oxygen + n H+ <=> 2 Menaquinone + 2 H2O + n H+ (R09492, EC 7.1.1.5). Catalysed by cytochrome aa3-600 menaquinol oxidase subunit II: coxB (D4A92_15450).
Menaquinone <=> Menaquinol. Menaquinone + H+ + NADH <=> Menaquinol + NAD+ (R02964, EC 1.6.5.2). Catalysed by NAD(P)H dehydrogenase (quinone): D4A92_08185, D4A92_17685; NAD(P)H dehydrogenase (quinone): D4A92_16010; NAD(P)H dehydrogenase (quinone): D4A92_09740.
4-Hydroxybenzoate <=> 3,4-Dihydroxybenzoate. 4-Hydroxybenzoate + Oxygen + NADPH + H+ <=> 3,4-Dihydroxybenzoate + NADP+ + H2O (R01298, EC 1.14.13.2). Catalysed by p-hydroxybenzoate 3-monooxygenase: pobA (D4A92_09935).
2-Polyprenyl-6-methoxyphenol <=> 2-Polyprenyl-6-methoxy-1,4-benzoquinone. 2-Polyprenyl-6-methoxyphenol + Oxygen <=> 2-Polyprenyl-6-methoxy-1,4-benzoquinone + H2O (R08773, EC 1.14.13.-). Catalysed by 2-octaprenyl-6-methoxyphenol hydroxylase: D4A92_05580, D4A92_17555.
2-Polyprenyl-6-methoxy-1,4-benzoquinone <=> 2-Polyprenyl-3-methyl-6-methoxy-1,4-benzoquinone. 2-Polyprenyl-6-methoxy-1,4-benzoquinone + S-Adenosyl-L-methionine <=> 2-Polyprenyl-3-methyl-6-methoxy-1,4-benzoquinone + S-Adenosyl-L-homocysteine (R08774). Catalysed by demethylmenaquinone methyltransferase / 2-methoxy-6-polyprenyl-1,4-benzoquinol methylase: ubiE.
Links Ubiquinol and Ubiquinone. 2 Ubiquinol + Oxygen + 4 H+ <=> 2 Ubiquinone + 2 H2O + 4 H+ (R11325, EC 7.1.1.7). Catalysed by cytochrome bd ubiquinol oxidase subunit I: D4A92_00595; cytochrome bd ubiquinol oxidase subunit II: cydB (D4A92_00590).
Links Ubiquinol and Ubiquinone. 2 Ubiquinol + Oxygen + 8 H+ <=> 2 Ubiquinone + 2 H2O + 8 H+ (R11335, EC 7.1.1.3). Catalysed by cytochrome o ubiquinol oxidase subunit II: cyoA (D4A92_06765); cytochrome o ubiquinol oxidase subunit I: cyoB (D4A92_06770).
Carboxynorspermidine <=> Norspermidine. Carboxynorspermidine <=> Norspermidine + CO2 (R09082, EC 4.1.1.96). Catalysed by carboxynorspermidine decarboxylase: D4A92_20590.
meso-2,6-Diaminoheptanedioate <=> UDP-N-acetylmuramoyl-L-alanyl-gamma-D-glutamyl-meso-2,6-diaminopimelate. ATP + UDP-N-acetylmuramoyl-L-alanyl-D-glutamate + meso-2,6-Diaminoheptanedioate <=> ADP + Orthophosphate + UDP-N-acetylmuramoyl-L-alanyl-gamma-D-glutamyl-meso-2,6-diaminopimelate (R02788, EC 6.3.2.13). Catalysed by UDP-N-acetylmuramoyl-L-alanyl-D-glutamate--2,6-diaminopimelate ligase: D4A92_19300.
UDP-N-acetylmuramoyl-L-alanyl-gamma-D-glutamyl-meso-2,6-diaminopimelate <=> UDP-N-acetylmuramoyl-L-alanyl-D-glutamyl-6-carboxy-L-lysyl-D-alanyl-D-alanine. ATP + UDP-N-acetylmuramoyl-L-alanyl-gamma-D-glutamyl-meso-2,6-diaminopimelate + D-Alanyl-D-alanine <=> ADP + Orthophosphate + UDP-N-acetylmuramoyl-L-alanyl-D-glutamyl-6-carboxy-L-lysyl-D-alanyl-D-alanine (R04617, EC 6.3.2.10). Catalysed by UDP-N-acetylmuramoyl-tripeptide--D-alanyl-D-alanine ligase: D4A92_19295.
UDP-N-acetylmuramoyl-L-alanyl-D-glutamyl-6-carboxy-L-lysyl-D-alanyl-D-alanine <=> Undecaprenyl-diphospho-N-acetylmuramoyl-L-alanyl-D-glutamyl-meso-2,6-diaminopimeloyl-D-alanyl-D-alanine. UDP-N-acetylmuramoyl-L-alanyl-D-glutamyl-6-carboxy-L-lysyl-D-alanyl-D-alanine + di-trans,poly-cis-Undecaprenyl phosphate <=> UMP + Undecaprenyl-diphospho-N-acetylmuramoyl-L-alanyl-D-glutamyl-meso-2,6-diaminopimeloyl-D-alanyl-D-alanine (R05630, EC 2.7.8.13). Catalysed by phospho-N-acetylmuramoyl-pentapeptide-transferase: D4A92_19290.
Undecaprenyl-diphospho-N-acetylmuramoyl-L-alanyl-D-glutamyl-meso-2,6-diaminopimeloyl-D-alanyl-D-alanine <=> Undecaprenyl-diphospho-N-acetylmuramoyl-(N-acetylglucosamine)-L-alanyl-D-glutamyl-meso-2,6-diaminopimeloyl-D-alanyl-D-alanine. Undecaprenyl-diphospho-N-acetylmuramoyl-L-alanyl-D-glutamyl-meso-2,6-diaminopimeloyl-D-alanyl-D-alanine + UDP-N-acetyl-alpha-D-glucosamine <=> Undecaprenyl-diphospho-N-acetylmuramoyl-(N-acetylglucosamine)-L-alanyl-D-glutamyl-meso-2,6-diaminopimeloyl-D-alanyl-D-alanine + UDP (R05032, EC 2.4.1.227). Catalysed by UDP-N-acetylglucosamine--N-acetylmuramyl-(pentapeptide) pyrophosphoryl-undecaprenol N-acetylglucosamine transferase: murG (D4A92_19275).
UDP-glucose <=> D-Glucose 1-phosphate. UDP-glucose + H2O <=> UMP + D-Glucose 1-phosphate (R00287, EC 3.6.1.9). Catalysed by nucleoside triphosphate diphosphatase: D4A92_17270.
Sucrose <=> D-Glucose + D-Fructose. Sucrose + H2O <=> D-Fructose + D-Glucose (R00801, EC 3.2.1.20, 3.2.1.26). Catalysed by alpha-glucosidase: D4A92_10395, D4A92_20950; beta-fructofuranosidase: D4A92_09195.
UDP-glucose <=> Cellulose. UDP-glucose + Cellulose <=> UDP + Cellulose (R02889, EC 2.4.1.12). Catalysed by cellulose synthase (UDP-forming): bcsA (D4A92_22880).
Cellobiose <=> D-Glucose. Cellobiose + H2O <=> 2 D-Glucose (R00306, EC 3.2.1.21). Catalysed by beta-glucosidase: D4A92_17375; beta-glucosidase: D4A92_01450.
Cellulose <=> Cellodextrin. Cellulose + H2O <=> Cellulose + Cellodextrin (R11307, EC 3.2.1.4). Catalysed by endoglucanase: D4A92_03485.
Cellodextrin <=> Cellobiose. Cellodextrin + (n-2) H2O <=> (n-2) D-Glucose + Cellobiose (R02887, EC 3.2.1.21). Catalysed by beta-glucosidase: D4A92_17375; beta-glucosidase: D4A92_01450.
Cellodextrin <=> Cellobiose (R11308, EC 3.2.1.4). Catalysed by endoglucanase: D4A92_03485.
beta-D-Glucoside <=> D-Glucose. beta-D-Glucoside + H2O <=> D-Glucose + ROH (R03527, EC 3.2.1.21). Catalysed by beta-glucosidase: D4A92_17375; beta-glucosidase: D4A92_01450.
D-Glucuronolactone <=> D-Glucarate. D-Glucuronolactone + NAD+ + 2 H2O <=> D-Glucarate + NADH + H+ (R02957, EC 1.2.1.3). Catalysed by aldehyde dehydrogenase (NAD+): D4A92_00160, D4A92_06675.
5-Dehydro-4-deoxy-D-glucarate <=> 2,5-Dioxopentanoate. 5-Dehydro-4-deoxy-D-glucarate <=> 2,5-Dioxopentanoate + H2O + CO2 (R02279, EC 4.2.1.41). Catalysed by 5-dehydro-4-deoxyglucarate dehydratase: kdgD (D4A92_09820).
L-Arabinonate <=> 2-Dehydro-3-deoxy-L-arabinonate. L-Arabinonate <=> 2-Dehydro-3-deoxy-L-arabinonate + H2O (R02522, EC 4.2.1.25). Catalysed by L-arabonate dehydrase: D4A92_05820.
O-Succinyl-L-homoserine <=> L-Homocysteine. O-Succinyl-L-homoserine + Hydrogen sulfide <=> L-Homocysteine + Succinate (R01288, EC 2.5.1.-). Catalysed by O-succinylhomoserine sulfhydrylase: D4A92_09060.
Indole-3-acetaldehyde <=> Indole-3-acetate. Indole-3-acetaldehyde + NAD+ + H2O <=> Indole-3-acetate + NADH + H+ (R02678, EC 1.2.1.3). Catalysed by aldehyde dehydrogenase (NAD+): D4A92_00160, D4A92_06675.
(Indol-3-yl)acetamide <=> Indole-3-acetate. (Indol-3-yl)acetamide + H2O <=> Indole-3-acetate + Ammonia (R03096, EC 3.5.1.4). Catalysed by amidase: D4A92_01715, D4A92_20050, D4A92_22265.
(Indol-3-yl)acetamide <=> 3-Indoleacetonitrile. (Indol-3-yl)acetamide <=> 3-Indoleacetonitrile + H2O (R04020, EC 4.2.1.84). Catalysed by nitrile hydratase subunit alpha: nthA (D4A92_18950); nitrile hydratase subunit beta: nthB (D4A92_18945).
3-Oxoadipyl-CoA <=> 3-Oxoadipate. Succinyl-CoA + 3-Oxoadipate <=> Succinate + 3-Oxoadipyl-CoA (R02990, EC 2.8.3.6). Catalysed by 3-oxoadipate CoA-transferase, alpha subunit: D4A92_02275; 3-oxoadipate CoA-transferase, beta subunit: D4A92_02280.
3-Oxoadipate <=> 2-Maleylacetate. 3-Oxoadipate + NAD+ <=> 2-Maleylacetate + NADH + H+ (R02988, EC 1.3.1.32). Catalysed by maleylacetate reductase: D4A92_03035.
3-Oxoadipate <=> 2-Maleylacetate. 3-Oxoadipate + NADP+ <=> 2-Maleylacetate + NADPH + H+ (R02989, EC 1.3.1.32). Catalysed by maleylacetate reductase: D4A92_03035.
3-Hydroxyanthranilate <=> Cinnavalininate. 2 3-Hydroxyanthranilate + 4 Oxygen <=> Cinnavalininate + 2 Superoxide + 2 Hydrogen peroxide + 2 H+ (R02670, EC 1.11.1.21, 1.11.1.6). Catalysed by catalase: D4A92_10930; catalase-peroxidase: katG.
Nicotinate D-ribonucleotide <=> Nicotinate. Nicotinate D-ribonucleotide + Diphosphate + ADP + Orthophosphate <=> Nicotinate + 5-Phospho-alpha-D-ribose 1-diphosphate + ATP + H2O + H+ (R01724, EC 6.3.4.21). Catalysed by nicotinate phosphoribosyltransferase: pncB (D4A92_07395).
Nicotinate <=> Nicotinamide. Nicotinamide + H2O <=> Nicotinate + Ammonia (R01268, EC 3.5.1.19). Catalysed by nicotinamidase/pyrazinamidase: D4A92_19100.
Nicotinate D-ribonucleotide <=> Deamino-NAD+. Deamino-NAD+ + H2O <=> AMP + Nicotinate D-ribonucleotide (R03004, EC 3.6.1.22, 3.6.1.9). Catalysed by NAD+ diphosphatase: D4A92_07205; nucleoside triphosphate diphosphatase: D4A92_17270.
Nicotinate D-ribonucleotide <=> Nicotinate D-ribonucleoside. Nicotinate D-ribonucleotide + H2O <=> Nicotinate D-ribonucleoside + Orthophosphate (R03346, EC 3.1.3.5). Catalysed by 5'/3'-nucleotidase: surE; 5'-nucleotidase / UDP-sugar diphosphatase: D4A92_00990.
Nicotinate D-ribonucleoside <=> Nicotinate. Nicotinate D-ribonucleoside + Orthophosphate <=> Nicotinate + alpha-D-Ribose 1-phosphate + H+ (R02295, EC 2.4.2.1). Catalysed by purine-nucleoside phosphorylase: D4A92_07495.
NAD+ <=> NADP+. ATP + NAD+ <=> ADP + NADP+ (R00104, EC 2.7.1.23). Catalysed by NAD+ kinase: D4A92_15560.
NAD+ <=> NADP+. NADPH + NAD+ <=> NADP+ + NADH (R00112, EC 1.6.1.1). Catalysed by NAD(P) transhydrogenase: D4A92_16630.
NAD+ <=> NADP+. NADPH + NAD+ + H+ <=> NADP+ + NADH + H+ (R13176, EC 7.1.1.1). Catalysed by proton-translocating NAD(P)+ transhydrogenase subunit alpha: D4A92_01800; proton-translocating NAD(P)+ transhydrogenase subunit beta: D4A92_01795.
dGDP <=> dGTP. dGTP + Pyruvate <=> dGDP + Phosphoenolpyruvate (R01858, EC 2.7.1.40). Catalysed by pyruvate kinase: pyk, D4A92_09200.
dGDP <=> dGMP. ATP + dGMP <=> ADP + dGDP (R02090, EC 2.7.4.8). Catalysed by guanylate kinase: D4A92_14470.
dCDP <=> dCMP. ATP + dCMP <=> ADP + dCDP (R01665, EC 2.7.4.25). Catalysed by CMP/dCMP kinase: D4A92_07050.
Links Enzyme N6-(lipoyl)lysine + 4-Methyl-2-oxopentanoate and [Dihydrolipoyllysine-residue (2-methylpropanoyl)transferase] S-(3-methylbutanoyl)dihydrolipoyllysine. 4-Methyl-2-oxopentanoate + Enzyme N6-(lipoyl)lysine <=> [Dihydrolipoyllysine-residue (2-methylpropanoyl)transferase] S-(3-methylbutanoyl)dihydrolipoyllysine + CO2 (R01702, EC 1.2.4.4). Catalysed by 2-oxoisovalerate dehydrogenase E1 component subunit alpha: D4A92_03155; 2-oxoisovalerate dehydrogenase E1 component subunit beta: D4A92_03160.
GDP-mannose <=> GDP-D-mannuronate. GDP-mannose + H2O + 2 NAD+ <=> GDP-D-mannuronate + 2 NADH + 2 H+ (R00880, EC 1.1.1.132). Catalysed by GDP-mannose 6-dehydrogenase: D4A92_02485, D4A92_22670.
2-(alpha-D-Mannosyl)-3-phosphoglycerate <=> 2-O-(alpha-D-Mannosyl)-D-glycerate. 2-(alpha-D-Mannosyl)-3-phosphoglycerate + H2O <=> 2-O-(alpha-D-Mannosyl)-D-glycerate + Orthophosphate (R05790, EC 3.1.3.70). Catalysed by mannosyl-3-phosphoglycerate phosphatase: D4A92_15580.
L-Alanine <=> Pyruvate. L-Alanine + NAD+ + H2O <=> Pyruvate + Ammonia + NADH + H+ (R00396, EC 1.4.1.1). Catalysed by alanine dehydrogenase: ald (D4A92_16100).
L-Alanine <=> D-Alanine (R00401, EC 5.1.1.1). Catalysed by alanine racemase: alr (D4A92_14375).
2,3-Dihydroxytoluene <=> 2-Hydroxy-6-keto-2,4-heptadienoate. 2,3-Dihydroxytoluene + Oxygen <=> 2-Hydroxy-6-keto-2,4-heptadienoate (R04089, EC 1.13.11.2). Catalysed by catechol 2,3-dioxygenase: D4A92_11810, D4A92_12590.
Formate <=> CO2. Formate + NAD+ <=> H+ + CO2 + NADH (R00519, EC 1.17.1.9). Catalysed by formate dehydrogenase major subunit: D4A92_04625; formate dehydrogenase iron-sulfur subunit: D4A92_04630; formate dehydrogenase subunit delta: D4A92_04615; formate dehydrogenase subunit gamma: D4A92_04635.
L-Citrulline <=> L-Arginine. L-Arginine + H2O <=> L-Citrulline + Ammonia (R00552, EC 3.5.3.6). Catalysed by arginine deiminase: arcA (D4A92_24115).
4-Guanidinobutanamide <=> 4-Guanidinobutanoate. 4-Guanidinobutanamide + H2O <=> 4-Guanidinobutanoate + Ammonia (R03180, EC 3.5.1.4). Catalysed by amidase: D4A92_01715, D4A92_20050, D4A92_22265.
D-Arginine <=> 5-Guanidino-2-oxopentanoate. D-Arginine + 2-Oxo acid <=> 5-Guanidino-2-oxopentanoate + D-Amino acid (R02924, EC 2.6.1.21). Catalysed by D-alanine transaminase: D4A92_17240.
Indole <=> L-Tryptophan. L-Serine + Indole <=> L-Tryptophan + H2O (R00674, EC 4.2.1.20). Catalysed by tryptophan synthase alpha chain: D4A92_06090; tryptophan synthase beta chain: trpB.
3-Dehydroshikimate <=> Shikimate. Shikimate + NAD+ <=> 3-Dehydroshikimate + NADH + H+ (R06847, EC 1.1.1.24). Catalysed by quinate/shikimate dehydrogenase (NAD+): D4A92_07705.
Pyridoxal phosphate <=> Pyridoxamine phosphate. Pyridoxamine phosphate + H2O + Oxygen <=> Pyridoxal phosphate + Ammonia + Hydrogen peroxide (R00277, EC 1.4.3.5). Catalysed by pyridoxamine 5'-phosphate oxidase: pdxH.
Pyridoxamine phosphate <=> Pyridoxamine. ATP + Pyridoxamine <=> ADP + Pyridoxamine phosphate (R02493, EC 2.7.1.35). Catalysed by pyridoxine kinase: pdxY.
D-Gluconic acid <=> D-Glucono-1,5-lactone. D-Glucono-1,5-lactone + H2O <=> D-Gluconic acid (R01519, EC 3.1.1.17). Catalysed by gluconolactonase: D4A92_09745, D4A92_23265.
D-Glucono-1,5-lactone <=> D-Glucose. D-Glucose + Ubiquinone <=> D-Glucono-1,5-lactone + Ubiquinol (R06620, EC 1.1.5.2). Catalysed by quinoprotein glucose dehydrogenase: D4A92_19095.
D-Gluconic acid <=> 6-Phospho-D-gluconate. ATP + D-Gluconic acid <=> ADP + 6-Phospho-D-gluconate (R01737, EC 2.7.1.12). Catalysed by gluconokinase: D4A92_10635.
2-Dehydro-3-deoxy-D-gluconate <=> (4S)-4,6-Dihydroxy-2,5-dioxohexanoate. 2-Dehydro-3-deoxy-D-gluconate + NAD+ <=> (4S)-4,6-Dihydroxy-2,5-dioxohexanoate + NADH + H+ (R01542, EC 1.1.1.127). Catalysed by 2-dehydro-3-deoxy-D-gluconate 5-dehydrogenase: kduD (D4A92_09715).
O-Phospho-L-serine <=> L-Cysteine. O-Phospho-L-serine + Hydrogen sulfide <=> L-Cysteine + Orthophosphate (R07274, EC 2.5.1.47). Catalysed by cysteine synthase: cysK, D4A92_16130.
Thymine <=> Thymidine. Thymidine + Orthophosphate <=> Thymine + 2-Deoxy-D-ribose 1-phosphate (R01570, EC 2.4.2.4). Catalysed by thymidine phosphorylase: deoA (D4A92_07485), D4A92_24160.
Thymidine <=> dTMP. ATP + Thymidine <=> ADP + dTMP (R01567, EC 2.7.1.21). Catalysed by thymidine kinase: D4A92_19085.
dTTP <=> dTMP. dTTP + H2O <=> dTMP + Diphosphate (R11323, EC 3.6.1.9, 3.6.1.-). Catalysed by nucleoside triphosphate diphosphatase: D4A92_17270; nucleoside triphosphate pyrophosphatase: D4A92_06005, D4A92_09355.
Thymidine <=> dTMP. dTMP + H2O <=> Thymidine + Orthophosphate (R01569, EC 3.1.3.5, 3.1.3.89). Catalysed by 5'/3'-nucleotidase: surE; 5'-nucleotidase: D4A92_14230; 5'-nucleotidase / UDP-sugar diphosphatase: D4A92_00990.
3-Hydroxypimeloyl-CoA <=> 3-Oxopimeloyl-CoA. 3-Hydroxypimeloyl-CoA + NAD+ <=> 3-Oxopimeloyl-CoA + NADH + H+ (R05305, EC 1.1.1.35). Catalysed by 3-hydroxyacyl-CoA dehydrogenase / enoyl-CoA hydratase / 3-hydroxybutyryl-CoA epimerase: D4A92_09185.
Biotin <=> Biotinyl-5'-AMP. ATP + Biotin <=> Diphosphate + Biotinyl-5'-AMP (R01074, EC 6.3.4.15). Catalysed by BirA family transcriptional regulator, biotin operon repressor / biotin---[acetyl-CoA-carboxylase] ligase: D4A92_15200.
Biotinyl-5'-AMP <=> Holo-[carboxylase]. Biotinyl-5'-AMP + Apo-[carboxylase] <=> AMP + Holo-[carboxylase] (R05145, EC 6.3.4.15). Catalysed by BirA family transcriptional regulator, biotin operon repressor / biotin---[acetyl-CoA-carboxylase] ligase: D4A92_15200.
(S)-Allantoin <=> (R)(-)-Allantoin (R03925, EC 5.1.99.3). Catalysed by allantoin racemase: D4A92_02420.
(S)-Ureidoglycolate <=> Urea. (S)-Ureidoglycolate <=> Glyoxylate + Urea (R00776, EC 4.3.2.3). Catalysed by ureidoglycolate lyase: D4A92_21075.
Urea <=> HCO3-. Urea + 2 H2O <=> HCO3- + 2 Ammonia (R13420, EC 3.5.1.5). Catalysed by urease subunit alpha: ureC (D4A92_21420); urease subunit beta: D4A92_21435; urease subunit gamma: D4A92_21440.
HCO3- <=> CO2. HCO3- + H+ <=> CO2 + H2O (R10092, EC 4.2.1.1). Catalysed by carbonic anhydrase: D4A92_05870, D4A92_12445.
Maltose <=> D-Glucose. Maltose + H2O <=> 2 D-Glucose (R00028, EC 3.2.1.20). Catalysed by alpha-glucosidase: D4A92_10395, D4A92_20950.
S-Adenosyl-L-homocysteine <=> S-Inosyl-L-homocysteine. S-Adenosyl-L-homocysteine + H2O <=> S-Inosyl-L-homocysteine + Ammonia (R00193, EC 3.5.4.28). Catalysed by 5-methylthioadenosine/S-adenosylhomocysteine deaminase: D4A92_03075.
4a-Hydroxytetrahydrobiopterin <=> Dihydrobiopterin. 4a-Hydroxytetrahydrobiopterin <=> Dihydrobiopterin + H2O (R04734, EC 4.2.1.96). Catalysed by 4a-hydroxytetrahydrobiopterin dehydratase: D4A92_04955.
Tetrahydrobiopterin <=> 7,8-Dihydrobiopterin. Tetrahydrobiopterin + NADP+ <=> 7,8-Dihydrobiopterin + NADPH + H+ (R11765, EC 1.5.1.3). Catalysed by dihydrofolate reductase: D4A92_19025.
L-Ornithine <=> L-Proline. L-Ornithine <=> L-Proline + Ammonia (R00671, EC 4.3.1.12). Catalysed by ornithine cyclodeaminase: D4A92_09790.
Naringenin <=> Naringenin 7-O-beta-D-glucoside. Naringenin 7-O-beta-D-glucoside + H2O <=> Naringenin + beta-D-Glucose (R13081, EC 3.2.1.21). Catalysed by beta-glucosidase: D4A92_17375; beta-glucosidase: D4A92_01450.
3,4-Dihydroanhydrorhodovibrin <=> 3',4'-Dihydrorhodovibrin. 3,4-Dihydroanhydrorhodovibrin + H2O <=> 3',4'-Dihydrorhodovibrin (R07528, EC 4.2.1.131). Catalysed by carotenoid 1,2-hydratase: D4A92_02610.
(2R)-3-Sulfolactate <=> 3-Sulfopyruvate. (2R)-3-Sulfolactate + NADP+ <=> 3-Sulfopyruvate + NADPH + H+ (R07137, EC 1.1.1.338). Catalysed by (2R)-3-sulfolactate dehydrogenase (NADP+): D4A92_00210.
(S)-4-Hydroxymandelonitrile <=> Dhurrin. Dhurrin + H2O <=> (S)-4-Hydroxymandelonitrile + beta-D-Glucose (R10035, EC 3.2.1.21). Catalysed by beta-glucosidase: D4A92_17375; beta-glucosidase: D4A92_01450.
Reduced FMN <=> Dimethylbenzimidazole. Reduced FMN + Oxygen <=> Dimethylbenzimidazole + D-Erythrose 4-phosphate + H2O (R09083, EC 1.13.11.79). Catalysed by 5,6-dimethylbenzimidazole synthase: bluB (D4A92_18545).
S-(Hydroxymethyl)glutathione <=> S-Formylglutathione. S-(Hydroxymethyl)glutathione + NAD+ <=> S-Formylglutathione + NADH + H+ (R06983, EC 1.1.1.284). Catalysed by S-(hydroxymethyl)glutathione dehydrogenase / alcohol dehydrogenase: D4A92_17900.
S-Formylglutathione <=> Formate. S-Formylglutathione + H2O <=> Formate + Glutathione (R00527, EC 3.1.2.12). Catalysed by S-formylglutathione hydrolase: fghA (D4A92_17925).
Methylamine <=> N-Methyl-L-glutamate. Methylamine + L-Glutamate <=> Ammonia + N-Methyl-L-glutamate (R01586, EC 2.1.1.21). Catalysed by methylamine---glutamate N-methyltransferase subunit A: D4A92_02860; methylamine---glutamate N-methyltransferase subunit B: D4A92_02865; methylamine---glutamate N-methyltransferase subunit C: D4A92_02870.
N-Methyl-L-glutamate <=> Formaldehyde. N-Methyl-L-glutamate + Acceptor + H2O <=> L-Glutamate + Formaldehyde + Reduced acceptor (R00609, EC 1.5.99.5). Catalysed by methylglutamate dehydrogenase subunit A: D4A92_00035; methylglutamate dehydrogenase subunit B: D4A92_00030; methylglutamate dehydrogenase subunit C: D4A92_00025; methylglutamate dehydrogenase subunit D: D4A92_00020.
D-Galacturonate <=> D-Galactaro-1,5-lactone. D-Galacturonate + NAD+ <=> D-Galactaro-1,5-lactone + NADH + H+ (R10841, EC 1.1.1.203). Catalysed by uronate dehydrogenase: D4A92_09830.
D-Galactaro-1,5-lactone <=> D-Galactaro-1,4-lactone (R10846, EC 5.4.1.4). Catalysed by D-galactarolactone isomerase: D4A92_09810.
D-Galactaro-1,4-lactone <=> 5-Dehydro-4-deoxy-D-glucarate (R10847, EC 5.5.1.27). Catalysed by D-galactarolactone cycloisomerase: D4A92_09815.
Molybdoenzyme molybdenum cofactor <=> Guanylyl molybdenum cofactor. Molybdoenzyme molybdenum cofactor + GTP <=> Guanylyl molybdenum cofactor + Diphosphate (R11581, EC 2.7.7.77). Catalysed by molybdenum cofactor guanylyltransferase: mobA (D4A92_18675).
Molybdoenzyme molybdenum cofactor <=> Cytidylyl molybdenum cofactor. Molybdoenzyme molybdenum cofactor + CTP <=> Cytidylyl molybdenum cofactor + Diphosphate (R11582, EC 2.7.7.76). Catalysed by molybdenum cofactor cytidylyltransferase: D4A92_18150.
Ureidoacrylate <=> Aminoacrylate. Ureidoacrylate + H2O <=> Aminoacrylate + Carbamate (R09980, EC 3.5.1.110). Catalysed by ureidoacrylate peracid hydrolase: rutB.
5-Oxoproline <=> L-Glutamate. ATP + 5-Oxoproline + 2 H2O <=> ADP + Orthophosphate + L-Glutamate (R00251, EC 3.5.2.9). Catalysed by 5-oxoprolinase (ATP-hydrolysing) subunit A: D4A92_09980.
Propanoate <=> Propanoyl-CoA. ATP + Propanoate + CoA <=> AMP + Diphosphate + Propanoyl-CoA (R00925, EC 6.2.1.1, 6.2.1.17). Catalysed by acetyl-CoA synthetase: D4A92_04195, acs; propionyl-CoA synthetase: D4A92_05935.
Propanoate <=> Propanoyl phosphate. ATP + Propanoate <=> ADP + Propanoyl phosphate (R01353, EC 2.7.2.1). Catalysed by acetate kinase: D4A92_01705.
D-Tagatose 6-phosphate <=> D-Tagatose 1,6-bisphosphate. D-Tagatose 6-phosphate + ATP <=> D-Tagatose 1,6-bisphosphate + ADP (R03236, EC 2.7.1.11). Catalysed by 6-phosphofructokinase 2: D4A92_03540.
D-Tagatose 6-phosphate <=> D-Tagatose 1,6-bisphosphate. CTP + D-Tagatose 6-phosphate <=> CDP + D-Tagatose 1,6-bisphosphate (R03237, EC 2.7.1.11). Catalysed by 6-phosphofructokinase 2: D4A92_03540.
D-Tagatose 6-phosphate <=> D-Tagatose 1,6-bisphosphate. UTP + D-Tagatose 6-phosphate <=> UDP + D-Tagatose 1,6-bisphosphate (R03238, EC 2.7.1.11). Catalysed by 6-phosphofructokinase 2: D4A92_03540.
D-Tagatose 6-phosphate <=> D-Tagatose 1,6-bisphosphate. ITP + D-Tagatose 6-phosphate <=> IDP + D-Tagatose 1,6-bisphosphate (R03239, EC 2.7.1.11). Catalysed by 6-phosphofructokinase 2: D4A92_03540.
myo-Inositol 4-phosphate <=> myo-Inositol. myo-Inositol 4-phosphate + H2O <=> myo-Inositol + Orthophosphate (R01186, EC 3.1.3.25). Catalysed by myo-inositol-1(or 4)-monophosphatase: D4A92_00845, D4A92_10770, D4A92_10990, D4A92_11535.
Glycerone <=> Glycerone phosphate. Phosphoenolpyruvate + Glycerone <=> Pyruvate + Glycerone phosphate (R01012, EC 2.7.1.121). Catalysed by phosphoenolpyruvate---glycerone phosphotransferase subunit DhaK: dhaK (D4A92_23155); phosphoenolpyruvate---glycerone phosphotransferase subunit DhaL: D4A92_23150.
N-Carbamoylputrescine <=> Putrescine. N-Carbamoylputrescine + H2O <=> Putrescine + CO2 + Ammonia (R01152, EC 3.5.1.53). Catalysed by N-carbamoylputrescine amidase: aguB (D4A92_10640).
4-Aminobutyraldehyde <=> 4-Aminobutanoate. 4-Aminobutyraldehyde + NADP+ + H2O <=> 4-Aminobutanoate + NADPH + H+ (R01986, EC 1.2.1.3). Catalysed by aldehyde dehydrogenase (NAD+): D4A92_00160, D4A92_06675.
4-Aminobutyraldehyde <=> 4-Aminobutanoate. 4-Aminobutyraldehyde + NAD+ + H2O <=> 4-Aminobutanoate + NADH + H+ (R02549, EC 1.2.1.19, 1.2.1.3). Catalysed by aldehyde dehydrogenase (NAD+): D4A92_00160, D4A92_06675; aminobutyraldehyde dehydrogenase: D4A92_01600.
Putrescine <=> 4-Aminobutyraldehyde. Putrescine + Pyruvate <=> 4-Aminobutyraldehyde + L-Alanine (R08714, EC 2.6.1.113). Catalysed by putrescine---pyruvate transaminase: D4A92_13950.
Carboxyspermidine <=> Spermidine. Carboxyspermidine <=> Spermidine + CO2 (R09081, EC 4.1.1.96). Catalysed by carboxynorspermidine decarboxylase: D4A92_20590.
3,4-Dihydroxymandelaldehyde <=> 3,4-Dihydroxyphenylethyleneglycol. 3,4-Dihydroxyphenylethyleneglycol + NAD+ <=> 3,4-Dihydroxymandelaldehyde + NADH + H+ (R04880, EC 1.1.1.1). Catalysed by alcohol dehydrogenase: D4A92_18050, D4A92_19530; S-(hydroxymethyl)glutathione dehydrogenase / alcohol dehydrogenase: D4A92_17900; alcohol dehydrogenase, propanol-preferring: D4A92_19530, adhP.
Creatinine <=> Creatine. Creatinine + H2O <=> Creatine (R01884, EC 3.5.2.10). Catalysed by creatinine amidohydrolase: D4A92_01315, D4A92_03820.
Creatinine <=> N-Methylhydantoin. Creatinine + H2O <=> N-Methylhydantoin + Ammonia (R02922, EC 3.5.4.21). Catalysed by cytosine/creatinine deaminase: D4A92_03845, D4A92_22245.
L-Glutamate 5-semialdehyde <=> L-Glutamate. L-Glutamate 5-semialdehyde + NAD+ + H2O <=> L-Glutamate + NADH + H+ (R00245, EC 1.2.1.88). Catalysed by RHH-type transcriptional regulator, proline utilization regulon repressor / proline dehydrogenase / delta 1-pyrroline-5-carboxylate dehydrogenase: putA.
3'-Phosphoadenylyl sulfate <=> Adenylyl sulfate. 3'-Phosphoadenylyl sulfate + H2O <=> Adenylyl sulfate + Orthophosphate (R00508, EC 3.1.3.7). Catalysed by 3'(2'), 5'-bisphosphate nucleotidase: cysQ (D4A92_00040).
Parapyruvate <=> Pyruvate. Parapyruvate <=> 2 Pyruvate (R00008, EC 4.1.3.17). Catalysed by 4-hydroxy-4-methyl-2-oxoglutarate aldolase: D4A92_22575.
Galactitol <=> D-Tagatose. Galactitol + NAD+ <=> D-Tagatose + NADH + H+ (R02928, EC 1.1.1.16). Catalysed by galactitol 2-dehydrogenase / sorbitol dehydrogenase: D4A92_06865.
D-Galactose <=> D-Galactono-1,4-lactone. D-Galactose + NAD+ <=> D-Galactono-1,4-lactone + NADH + H+ (R01094, EC 1.1.1.48). Catalysed by D-galactose 1-dehydrogenase: D4A92_05815.
D-Galactose <=> D-Galactono-1,4-lactone. D-Galactose + NADP+ <=> D-Galactono-1,4-lactone + NADPH + H+ (R01097, EC 1.1.1.48). Catalysed by D-galactose 1-dehydrogenase: D4A92_05815.
UDP-L-arabinose <=> UDP-L-arabinofuranose (R09009, EC 5.4.99.9). Catalysed by UDP-galactopyranose mutase: glf.
Arabinan <=> L-Arabinose. Arabinan + H2O <=> Arabinan + L-Arabinose (R01762, EC 3.2.1.55). Catalysed by alpha-L-arabinofuranosidase: D4A92_02935.
Lactose <=> alpha-D-Glucose + D-Galactose. Lactose + H2O <=> alpha-D-Glucose + D-Galactose (R01678, EC 3.2.1.23). Catalysed by beta-galactosidase: D4A92_03870.
Raffinose <=> Sucrose. Raffinose + H2O <=> D-Galactose + Sucrose (R01103, EC 3.2.1.22). Catalysed by alpha-galactosidase: D4A92_05165.
Raffinose <=> Melibiose. Raffinose + H2O <=> Melibiose + D-Fructose (R02410, EC 3.2.1.26). Catalysed by beta-fructofuranosidase: D4A92_09195.
Melibiose <=> D-Glucose. Melibiose + H2O <=> D-Galactose + D-Glucose (R01101, EC 3.2.1.22). Catalysed by alpha-galactosidase: D4A92_05165.
Stachyose <=> D-Gal alpha 1->6D-Gal alpha 1->6D-Glucose. Stachyose + H2O <=> D-Gal alpha 1->6D-Gal alpha 1->6D-Glucose + D-Fructose (R03635, EC 3.2.1.26). Catalysed by beta-fructofuranosidase: D4A92_09195.
D-Gal alpha 1->6D-Gal alpha 1->6D-Glucose <=> D-Galactose. D-Gal alpha 1->6D-Gal alpha 1->6D-Glucose + H2O <=> D-Galactose + Melibiose (R05549, EC 3.2.1.22). Catalysed by alpha-galactosidase: D4A92_05165.
Raffinose <=> Stachyose. Stachyose + H2O <=> Raffinose + D-Galactose (R03634, EC 3.2.1.22). Catalysed by alpha-galactosidase: D4A92_05165.
sn-Glycerol 3-phosphate <=> Glycerone phosphate. sn-Glycerol 3-phosphate + NAD+ <=> Glycerone phosphate + NADH + H+ (R00842, EC 1.1.1.94). Catalysed by glycerol-3-phosphate dehydrogenase (NAD(P)+): D4A92_04830.
sn-Glycerol 3-phosphate <=> Glycerone phosphate. sn-Glycerol 3-phosphate + NADP+ <=> Glycerone phosphate + NADPH + H+ (R00844, EC 1.1.1.94). Catalysed by glycerol-3-phosphate dehydrogenase (NAD(P)+): D4A92_04830.
sn-Glycerol 3-phosphate <=> Glycerol. ATP + Glycerol <=> ADP + sn-Glycerol 3-phosphate (R00847, EC 2.7.1.30). Catalysed by glycerol kinase: glpK (D4A92_06960).
sn-Glycerol 3-phosphate <=> Glycerone phosphate. sn-Glycerol 3-phosphate + FAD <=> Glycerone phosphate + FADH2 (R00848, EC 1.1.5.3). Catalysed by glycerol-3-phosphate dehydrogenase: D4A92_06925.
sn-Glycerol 3-phosphate <=> 1-Acyl-sn-glycerol 3-phosphate. Acyl phosphate + sn-Glycerol 3-phosphate <=> 1-Acyl-sn-glycerol 3-phosphate + Orthophosphate (R12241, EC 2.3.1.275). Catalysed by acyl phosphate:glycerol-3-phosphate acyltransferase: plsY (D4A92_15310).
1,2-Diacyl-sn-glycerol <=> Phosphatidate. ATP + 1,2-Diacyl-sn-glycerol <=> ADP + Phosphatidate (R02240, EC 2.7.1.107). Catalysed by diacylglycerol kinase (ATP): D4A92_18755, D4A92_23920.
N-Acetyl-D-glucosamine 6-phosphate <=> D-Glucosamine 6-phosphate. N-Acetyl-D-glucosamine 6-phosphate + H2O <=> D-Glucosamine 6-phosphate + Acetate (R02059, EC 3.5.1.25). Catalysed by N-acetylglucosamine-6-phosphate deacetylase: nagA (D4A92_02400).
Lactosylceramide <=> Globotriaosylceramide. H2O + Globotriaosylceramide <=> D-Galactose + Lactosylceramide (R05961, EC 3.2.1.22). Catalysed by alpha-galactosidase: D4A92_05165.
Globotriaosylceramide <=> Globoside. H2O + Globoside <=> N-Acetyl-D-galactosamine + Globotriaosylceramide (R05963, EC 3.2.1.52). Catalysed by hexosaminidase: D4A92_02315.
GM3 <=> GM2. GM2 + H2O <=> GM3 + N-Acetyl-D-galactosamine (R06004, EC 3.2.1.52). Catalysed by hexosaminidase: D4A92_02315.
5-Dehydro-4-deoxy-D-glucuronate <=> (4S)-4,6-Dihydroxy-2,5-dioxohexanoate (R04383, EC 5.3.1.17). Catalysed by 4-deoxy-L-threo-5-hexosulose-uronate ketol-isomerase: D4A92_02160.
Phosphatidylethanolamine <=> Phosphatidate. Phosphatidylethanolamine + H2O <=> Ethanolamine + Phosphatidate (R02051, EC 3.1.4.4). Catalysed by phospholipase D1/2: D4A92_11095.
CDP-diacylglycerol <=> Phosphatidylglycerophosphate. CDP-diacylglycerol + sn-Glycerol 3-phosphate <=> CMP + Phosphatidylglycerophosphate (R01801, EC 2.7.8.5). Catalysed by CDP-diacylglycerol---glycerol-3-phosphate 3-phosphatidyltransferase: pgsA (D4A92_14595).
Phosphatidylglycerophosphate <=> Phosphatidylglycerol. Phosphatidylglycerophosphate + H2O <=> Phosphatidylglycerol + Orthophosphate (R02029, EC 3.1.3.27). Catalysed by phosphatidylglycerophosphatase A: D4A92_10910.
Cardiolipin <=> Phosphatidylglycerol. 2 Phosphatidylglycerol <=> Cardiolipin + Glycerol (R07390, EC 2.7.8.-). Catalysed by cardiolipin synthase A/B: cls (D4A92_19215).
D-Glucose 6-phosphate <=> D-Glucose. ATP + D-Glucose <=> ADP + D-Glucose 6-phosphate (R00299, EC 2.7.1.2). Catalysed by glucokinase: D4A92_07340.
D-Glucose 6-phosphate <=> D-Fructose 6-phosphate (R00771, EC 5.3.1.9). Catalysed by glucose-6-phosphate isomerase: D4A92_08950.
